Manihot_esculenta_SEED_model (dengxiao01/model_contorl): C4 photosynthetic carbon assimilation cycle, PEPCK type
Organism: Manihot esculenta
3 reactions.
The model file names no subsystems; reactions are grouped by the subsystem or pathway that their identifiers have in BiGG, VMH, KEGG or MetaCyc, so a group may be only a fragment of its pathway.

1. transport of PEP d0
   Phosphoenolpyruvate [stroma_0] ⇌ Phosphoenolpyruvate [cytosol_0]
   Genes: unknown gene

2. transport of PEP m0
   Phosphoenolpyruvate [mitochondria_0] ⇌ Phosphoenolpyruvate [cytosol_0]
   Genes: unknown gene

3. transport of PEP x0
   Phosphoenolpyruvate [peroxisome_0] ⇌ Phosphoenolpyruvate [cytosol_0]
   Genes: unknown gene